One subsystem of Gut microbiome atlas model msp_0206, a genome-scale metabolic model of Butyrivibrio crossotus (metagenomic species pangenome msp_0206): 9 reactions.
The model file names no subsystems; reactions are grouped by the subsystem or pathway that their identifiers have in BiGG, VMH, KEGG or MetaCyc, so a group may be only a fragment of its pathway.

1. ATP:pyruvate,orthophosphate phosphotransferase, EC 2.7.9.1
   PPi + AMP + Phosphoenolpyruvate → ATP + Phosphate + Pyruvate + H+  (cytosol)

2. Acetyl-CoA:formate C-acetyltransferase, EC 2.3.1.54
   CoA + Pyruvate → Acetyl-CoA + Formate  (cytosol)

3. (S)-Malate:NADP+ oxidoreductase(oxaloacetate-decarboxylating), EC 1.1.1.38, 1.1.1.39, 1.1.1.40, 4.1.1.3
   NAD + L-Malate ⇌ NADH + CO2 + Pyruvate  (cytosol)

4. (S)-Malate:NADP+ oxidoreductase(oxaloacetate-decarboxylating), EC 1.1.1.38, 1.1.1.39, 1.1.1.40, 4.1.1.3
   NADP + L-Malate ⇌ NADPH + CO2 + Pyruvate  (cytosol)

5. (R)-Lactate:NAD+ oxidoreductase, EC 1.1.1.28
   NADH + Pyruvate + H+ → NAD + D-Lactate  (cytosol)

6. Oxaloacetate carboxy-lyase, EC 4.1.1.3
   Oxaloacetate + H+ → CO2 + Pyruvate  (cytosol)

7. S-(2-Hydroxyacyl)glutathione hydrolase, EC 3.1.2.6
   H2O + (R)-S-Lactoylglutathione → GSH + H+ + D-Lactate  (cytosol)

8. NTP:pyruvate O2-phosphotransferase, EC 2.7.1.40
   Phosphoenolpyruvate + NDP → Pyruvate + NTP  (cytosol)

9. (R)-S-Lactoylglutathione methylglyoxal-lyase (isomerizing), EC 4.4.1.5
   (R)-S-Lactoylglutathione → GSH + 2-Oxopropanal  (cytosol)

Subsystem: Pyruvate metabolism